3-chlorocatechol degradation I (ortho) in an organism or community that the file does not name
Subsystem of Rectum.out.p_ctg.gfa.seq.fa.len.circular.fa.192 (ParkinsonLab/ChickenGIT_modeling), a genome-scale metabolic model of an organism or community that the file does not name. It holds 3 reactions and 1 gene.

- H+ + NADH + Maleylacetate => NAD + 3-Oxoadipate in the cytosol. 3-oxoadipate:NAD+ oxidoreductase (EC 1.3.1.32), encoded by Rectum_out_p_ctg_gfa_seq_fa_len_circular_154177_155604. KEGG R02988; MetaNetX MNXR107871.
- H+ + NADPH + Maleylacetate => NADP + 3-Oxoadipate in the cytosol. 3-oxoadipate:NADP+ oxidoreductase (EC 1.3.1.32), encoded by Rectum_out_p_ctg_gfa_seq_fa_len_circular_154177_155604. KEGG R02989; MetaNetX MNXR107872.
- H+ + NADH + 5-Methylmaleylacetate => NAD + 2-Methyl-3-oxoadipate in the cytosol. maleylacetate reductase (EC 1.3.1.32), encoded by Rectum_out_p_ctg_gfa_seq_fa_len_circular_154177_155604.